A KEGG organism pathway
Organism: Brucella suis bv. 3 (Prokaryotes > Bacteria > Alphaproteobacteria > Brucella)
Projected from a reference pathway through KEGG orthologs, so not all of it need apply to this organism.

## Reactions
- 3-Hydroxyanthranilate => Cinnavalininate. 2 3-Hydroxyanthranilate + 4 Oxygen <=> Cinnavalininate + 2 Superoxide + 2 Hydrogen peroxide + 2 H+ (R02670, EC 1.11.1.6). Catalysed by catalase: katA (DK67_2361).
- Indole-3-acetaldehyde => Indole-3-acetate. Indole-3-acetaldehyde + NAD+ + H2O <=> Indole-3-acetate + NADH + H+ (R02678, EC 1.2.1.3). Catalysed by aldehyde dehydrogenase (NAD+): aldA (DK67_2642), DK67_2965.
- (Indol-3-yl)acetamide => Indole-3-acetate. (Indol-3-yl)acetamide + H2O <=> Indole-3-acetate + Ammonia (R03096, EC 3.5.1.4). Catalysed by amidase: DK67_2128, DK67_3047.
- 2-Oxoadipate => Glutaryl-CoA. 2-Oxoadipate + CoA + NAD+ <=> Glutaryl-CoA + CO2 + NADH + H+ (R01933, EC 1.2.1.-). Catalysed by dihydrolipoyl dehydrogenase: lpdA (DK67_1162), lpdA (DK67_2525), lpdA (DK67_436); 2-oxoglutarate dehydrogenase E2 component (dihydrolipoamide succinyltransferase): sucB (DK67_432).
- Glutaryl-CoA => Crotonoyl-CoA. Glutaryl-CoA + Electron-transferring flavoprotein <=> Crotonoyl-CoA + Reduced electron-transferring flavoprotein + CO2 (R02488, EC 1.3.8.6). Catalysed by glutaryl-CoA dehydrogenase: DK67_1201.
- Crotonoyl-CoA => (S)-3-Hydroxybutanoyl-CoA. (S)-3-Hydroxybutanoyl-CoA <=> Crotonoyl-CoA + H2O (R03026, EC 4.2.1.17). Catalysed by enoyl-CoA hydratase: DK67_189, DK67_2244, DK67_3031; 3-hydroxyacyl-CoA dehydrogenase / enoyl-CoA hydratase / 3-hydroxybutyryl-CoA epimerase: DK67_2752.
- (S)-3-Hydroxybutanoyl-CoA => Acetoacetyl-CoA. (S)-3-Hydroxybutanoyl-CoA + NAD+ <=> Acetoacetyl-CoA + NADH + H+ (R01975, EC 1.1.1.35). Catalysed by 3-hydroxyacyl-CoA dehydrogenase / enoyl-CoA hydratase / 3-hydroxybutyryl-CoA epimerase: DK67_2752.
- Acetoacetyl-CoA => Acetyl-CoA. 2 Acetyl-CoA <=> CoA + Acetoacetyl-CoA (R00238, EC 2.3.1.9). Catalysed by acetyl-CoA C-acetyltransferase: DK67_2456, DK67_2753, phbA (DK67_572).
- 5-Hydroxyindoleacetaldehyde => 5-Hydroxyindoleacetate. 5-Hydroxyindoleacetaldehyde + NAD+ + H2O <=> 5-Hydroxyindoleacetate + H+ + NADH (R04903, EC 1.2.1.3). Catalysed by aldehyde dehydrogenase (NAD+): aldA, DK67_2965.

Name of this pathway: Tryptophan metabolism - Brucella suis bv. 3
KEGG pathway bsz00380
Class: Metabolism > Amino acid metabolism
